Mycoplasmoidaceae_MAG_05__testmultiplegenomes_RAST_fbamodel_SEED_model (TheMEMOLab/SalmonMicrobialGenomeAtlas_SMGA): Nicotinate and nicotinamide metabolism
Organism: an organism or community that the file does not name
7 reactions and 7 genes.
The model file names no subsystems; reactions are grouped by the subsystem or pathway that their identifiers have in BiGG, VMH, KEGG or MetaCyc, so a group may be only a fragment of its pathway.

1. N-Ribosylnicotinamide:orthophosphate ribosyltransferase (rxn01646_c0), EC 2.4.2.1
   Phosphate + N-Ribosylnicotinamide <-> H+ + Nicotinamide + Ribose 1-phosphate  (cytosol_0)
   Genes: Mycoplasmoidaceae_MAG_05__testmultiplegenomes.RAST.CDS.702 or Mycoplasmoidaceae_MAG_05__testmultiplegenomes.RAST.CDS.700 or Mycoplasmoidaceae_MAG_05__testmultiplegenomes.RAST.CDS.701

2. Nicotinate D-ribonucleoside:orthophosphate ribosyltransferase (rxn01647_c0), EC 2.4.2.1
   Phosphate + Nicotinate D-ribonucleoside <-> H+ + Niacin + Ribose 1-phosphate  (cytosol_0)
   Genes: Mycoplasmoidaceae_MAG_05__testmultiplegenomes.RAST.CDS.701 or Mycoplasmoidaceae_MAG_05__testmultiplegenomes.RAST.CDS.700 or Mycoplasmoidaceae_MAG_05__testmultiplegenomes.RAST.CDS.702

3. nicotinic acid mononucleotide pyrophosphorylase (rxn08981_c0), EC 2.4.2.11, 6.3.4.21
   H2O + ATP + PRPP + Niacin -> ADP + Phosphate + PPi + H+ + Nicotinate ribonucleotide  (cytosol_0)
   Genes: Mycoplasmoidaceae_MAG_05__testmultiplegenomes.RAST.CDS.475

4. ATP:nicotinamide-nucleotide adenylyltransferase (rxn02155_c0), EC 2.7.7.1, 2.7.7.18
   ATP + Nicotinate ribonucleotide <-> PPi + Deamido-NAD  (cytosol_0)
   Genes: Mycoplasmoidaceae_MAG_05__testmultiplegenomes.RAST.CDS.424 or Mycoplasmoidaceae_MAG_05__testmultiplegenomes.RAST.CDS.423

5. deamido NAD plus ammonia ligase AMP forming (rxn00138_c0), EC 6.3.1.5, 6.3.5.1
   ATP + NH3 + Deamido-NAD -> NAD + PPi + AMP + 2 H+  (cytosol_0)
   Genes: Mycoplasmoidaceae_MAG_05__testmultiplegenomes.RAST.CDS.463

6. Nicotinate D ribonucleotide diphosphate phosphoribosyltransferase (rxn01265_c0), EC 2.4.2.11
   PPi + Nicotinate ribonucleotide <-> PRPP + Niacin  (cytosol_0)
   Genes: Mycoplasmoidaceae_MAG_05__testmultiplegenomes.RAST.CDS.475

7. ATP:nicotinamide-nucleotide adenylyltransferase (rxn00105_c0), EC 2.7.7.1, 2.7.7.18
   ATP + Nicotinamide ribonucleotide -> NAD + PPi  (cytosol_0)
   Genes: Mycoplasmoidaceae_MAG_05__testmultiplegenomes.RAST.CDS.424 or Mycoplasmoidaceae_MAG_05__testmultiplegenomes.RAST.CDS.423

Genes: Mycoplasmoidaceae_MAG_05__testmultiplegenomes.RAST.CDS.424, Mycoplasmoidaceae_MAG_05__testmultiplegenomes.RAST.CDS.423, Mycoplasmoidaceae_MAG_05__testmultiplegenomes.RAST.CDS.702, Mycoplasmoidaceae_MAG_05__testmultiplegenomes.RAST.CDS.700, Mycoplasmoidaceae_MAG_05__testmultiplegenomes.RAST.CDS.701, Mycoplasmoidaceae_MAG_05__testmultiplegenomes.RAST.CDS.475, Mycoplasmoidaceae_MAG_05__testmultiplegenomes.RAST.CDS.463